One subsystem of Lactobacillus pontis DSM 8475 (Tjmoutinho/Lactobacillus), a genome-scale metabolic model of Limosilactobacillus pontis DSM 8475: 6 reactions and 6 genes.
The model file names no subsystems; reactions are grouped by the subsystem or pathway that their identifiers have in BiGG, VMH, KEGG or MetaCyc, so a group may be only a fragment of its pathway.

- ATP + D-Glyceraldehyde <=> ADP + H+ + Glyceraldehyde3-phosphate in the cytosol. ATP:D-glyceraldehyde 3-phosphotransferase (EC 2.7.1.28), encoded by 1423794_._3_._peg_._856.
- NAD + Sorbitol <=> NADH + H+ + D-Fructose in the cytosol. D-Glucitol:NAD+ 2-oxidoreductase (EC 1.1.1.124, 1.1.1.138, 1.1.1.14), encoded by 1423794_._3_._peg_._964.
- ATP + D-Fructose <=> ADP + H+ + D-fructose-1-phosphate in the cytosol. ATP:D-fructose 1-phosphotransferase (EC 2.7.1.3), encoded by 1423794_._3_._peg_._1060.
- ATP + D-fructose-1-phosphate <=> ADP + H+ + D-fructose-1,6-bisphosphate in the cytosol. ATP:D-fructose-1-phosphate 6-phosphotransferase (EC 2.7.1.56), encoded by 1423794_._3_._peg_._211.
- L-Rhamnulose 1-phosphate <=> Glycerone-phosphate + L-Lactaldehyde in the cytosol. L-Rhamnulose-1-phosphate lactaldehyde-lyase (EC 4.1.2.19), encoded by 1423794_._3_._peg_._180.
- D-mannose-6-phosphate <=> D-Mannose1-phosphate in the cytosol. D-Mannose 6-phosphate 1,6-phosphomutase (EC 5.4.2.8), encoded by 1423794_._3_._peg_._248.

Subsystem: Fructose and mannose metabolism